Reactions with no subsystem in Saccharomyces cerevisiae S288C (part 52 of 122)
Subsystem of modelSCE_COL (edkerk/pcSecYeastSpecies), a genome-scale metabolic model of Saccharomyces cerevisiae S288C. It holds 21256 reactions and 874 genes.

reaction | equation | compartment | EC | gene rule | PMID
r_YLR207W_subunit_degradation | 1056 H2O + 1056 ATP + YLR207W_subunit -> 1056 H+ + 1056 phosphate + 50 L-glutamate + 24 L-methionine + 68 L-alanine + 53 L-glutamine + 1056 ADP + 42 L-aspartate + 44 L-glycine + 40 L-arginine + 53 L-asparagine + 58 L-serine + 5 L-cysteine + 22 L-histidine + 47 L-isoleucine + 30 L-proline + 38 L-threonine + 13 L-tryptophan + 48 L-tyrosine + 69 L-leucine + 41 L-lysine + 35 L-phenylalanine + 34 L-valine | cytoplasm | - | - | -
YLR207W M8 GLNG Golgi N linked glycosylation I sec Och1p complex | 5 GDP-alpha-D-mannose + YLR207W_M8 -> 5 GDP + YLR207W_M8_GNG_G1 | Golgi | - | - | -
YLR207W M8 GLNG Golgi N linked glycosylation II sec MPOLI complex | 45 GDP-alpha-D-mannose + YLR207W_M8_GNG_G1 -> 45 GDP + YLR207W_M8_GNG_G2 | Golgi | - | - | -
YLR207W M8 GLNG Golgi N linked glycosylation III sec MPoLII complex | 150 GDP-alpha-D-mannose + YLR207W_M8_GNG_G2 -> 150 GDP + YLR207W_M8_GNG_G3 | Golgi | - | - | -
YLR207W M8 GLNG Golgi N linked glycosylation II sec Mnn1p Mnn2p Mnn5p complex | 5 GDP-alpha-D-mannose + YLR207W_M8_GNG_G3 -> 5 GDP + YLR207W_M8_GNG_G4 | Golgi | - | - | -
YLR207W_M8_GNG_G4 Mature | YLR207W_M8_GNG_G4 -> YLR207W_M8_GNG_G4_mature | Golgi | - | - | -
YLR378C ERAD misfold sec Kar2p complex | 12 H2O + 12 ATP + YLR378C -> 12 H+ + 12 phosphate + 12 ADP + YLR378C_misf | endoplasmic reticulum | - | - | -
YLR378C_ERAD2B | YLR378C_misf -> YLR378C_misf_G1 | endoplasmic reticulum | - | - | -
YLR378C_ER no real function3 | YLR378C_misf_G1 -> YLR378C_misf_G2 | endoplasmic reticulum | - | - | -
YLR378C_ER no real function4 | YLR378C_misf_G2 -> YLR378C_misf_G3 | endoplasmic reticulum | - | - | -
YLR378C_GPImisfoldII | YLR378C_misf_G3 -> YLR378C_misf_G4 | endoplasmic reticulum | - | - | -
YLR378C sec Cue1p Ubc6p Ubc7p Hrd1p Hrd3p Der1p complex | YLR378C_misf_G4 -> YLR378C_misf_G5 | endoplasmic reticulum | - | - | -
YLR378C_ERADM2_sec_Cue1p_Ubc6p_Ubc7p_Doa10p_complex | YLR378C_misf_G4 -> YLR378C_misf_G5 | endoplasmic reticulum | - | - | -
YLR378C_cycle_accumulation | YLR378C_misf -> YLR378C_misf2 | endoplasmic reticulum | - | - | -
YLR378C cycle accumulation sec acc kar2p complex | 120 H2O + 120 ATP + YLR378C_misf2 -> 120 H+ + 120 phosphate + 120 ADP + YLR378C_misfolding_acc | endoplasmic reticulum | - | - | -
YLR378C ERAD sec Dsk2p Rad23p Uba1p complex | YLR378C_misf_G6 -> YLR378C_misfolding | cytoplasm | - | - | -
YLR378C_degradation_misfolding_c | YLR378C_misfolding -> YLR378C_subunit | cytoplasm | - | - | -
r_YLR378C_subunit_degradation | 624 H2O + 624 ATP + YLR378C_subunit -> 624 H+ + 624 phosphate + 19 L-glutamate + 15 L-methionine + 34 L-alanine + 23 L-glutamine + 624 ADP + 11 L-aspartate + 40 L-glycine + 19 L-arginine + 13 L-asparagine + 36 L-serine + 3 L-cysteine + L-histidine + 47 L-isoleucine + 24 L-proline + 30 L-threonine + 5 L-tryptophan + 18 L-tyrosine + 66 L-leucine + 22 L-lysine + 29 L-phenylalanine + 26 L-valine | cytoplasm | - | - | -
YLR378C_COPII_TransM_ERGL1B_sec_Sec12p_Sar1p_Sec23p_Sec24p_Bet1p_Bos1p_complex Pre budding complex forming for soluble proteins | H2O + GTP + YLR378C -> H+ + phosphate + GDP + YLR378C_COP_coated | endoplasmic reticulum | - | - | -
YLR378C Mature | YLR378C -> YLR378C_mature | Golgi | - | - | -
YLR459W_GPI_the luminal part of the protein is attached to a GPI anchor via a phosphoethanolaminethe luminal part of the protein is attached to a GPI anchor via a phosphoethanolamine_GPIR_complex | 6-O-2-O-((2-aminoethyl)phosphoryl)-alpha-D-mannosyl-(1-2)-{alpha-D-mannosyl-2-O-((2-aminoethyl)phosphoryl)-(1-2)-alpha-D-mannosyl-(1-6)-2-O-((2-aminoethyl)phosphoryl)-alpha-D-mannosyl-(1-4)-alpha-D-glucosaminyl}-O-acyl-1-phosphatidyl-1D-myo-inositol + YLR459W -> H2O + YLR459W_GPI_G1 | endoplasmic reticulum | - | - | -
YLR459W_GPI_removal of the unsaturated acyl chain at the sn-2 position of diacylglycerol to form lyso-GPI_Per1p | H2O + YLR459W_GPI_G2 -> oleate + YLR459W_GPI_G3 | endoplasmic reticulum | - | - | -
YLR459W_GPI_C26 saturated acyl chain is transferred to the sn-2 position_Gup1p | hexacosanoyl-CoA + YLR459W_GPI_G3 -> H+ + CoA + YLR459W_GPI_G4 | endoplasmic reticulum | - | - | -
YLR459W GPI G6 ERAD sec Dsk2p Rad23p Uba1p complex | YLR459W_GPI_G6_misf_G6 -> YLR459W_misfolding | cytoplasm | - | - | -
YLR459W_degradation_misfolding_c | YLR459W_misfolding -> YLR459W_subunit | cytoplasm | - | - | -
r_YLR459W_subunit_degradation | 484 H2O + 484 ATP + YLR459W_subunit -> 484 H+ + 484 phosphate + 7 L-glutamate + 5 L-methionine + 19 L-alanine + 12 L-glutamine + 484 ADP + 7 L-aspartate + 17 L-glycine + 9 L-arginine + 15 L-asparagine + 37 L-serine + 3 L-cysteine + 6 L-histidine + 42 L-isoleucine + 19 L-proline + 14 L-threonine + 8 L-tryptophan + 20 L-tyrosine + 63 L-leucine + 11 L-lysine + 37 L-phenylalanine + 23 L-valine | cytoplasm | - | - | -
YLR459W_GPI_G6 Mature | YLR459W_GPI_G6 -> YLR459W_GPI_G6_mature | Golgi | - | - | -
YML012W ERAD misfold sec Kar2p complex | 5 H2O + 5 ATP + YML012W -> 5 H+ + 5 phosphate + 5 ADP + YML012W_misf | endoplasmic reticulum | - | - | -
YML012W_ERAD2B | YML012W_misf -> YML012W_misf_G1 | endoplasmic reticulum | - | - | -
YML012W_ER no real function3 | YML012W_misf_G1 -> YML012W_misf_G2 | endoplasmic reticulum | - | - | -
YML012W_ER no real function4 | YML012W_misf_G2 -> YML012W_misf_G3 | endoplasmic reticulum | - | - | -
YML012W_GPImisfoldII | YML012W_misf_G3 -> YML012W_misf_G4 | endoplasmic reticulum | - | - | -
YML012W sec Cue1p Ubc6p Ubc7p Hrd1p Hrd3p Der1p complex | YML012W_misf_G4 -> YML012W_misf_G5 | endoplasmic reticulum | - | - | -
YML012W_ERADM2_sec_Cue1p_Ubc6p_Ubc7p_Doa10p_complex | YML012W_misf_G4 -> YML012W_misf_G5 | endoplasmic reticulum | - | - | -
YML012W_cycle_accumulation | YML012W_misf -> YML012W_misf2 | endoplasmic reticulum | - | - | -
YML012W cycle accumulation sec acc kar2p complex | 50 H2O + 50 ATP + YML012W_misf2 -> 50 H+ + 50 phosphate + 50 ADP + YML012W_misfolding_acc | endoplasmic reticulum | - | - | -
YML012W ERAD sec Dsk2p Rad23p Uba1p complex | YML012W_misf_G6 -> YML012W_misfolding | cytoplasm | - | - | -
YML012W_degradation_misfolding_c | YML012W_misfolding -> YML012W_subunit | cytoplasm | - | - | -
r_YML012W_subunit_degradation | 248 H2O + 248 ATP + YML012W_subunit -> 248 H+ + 248 phosphate + 17 L-glutamate + L-methionine + 12 L-alanine + 6 L-glutamine + 248 ADP + 15 L-aspartate + 9 L-glycine + 18 L-arginine + 11 L-asparagine + 14 L-serine + 2 L-cysteine + 3 L-histidine + 14 L-isoleucine + 3 L-proline + 9 L-threonine + 2 L-tryptophan + 5 L-tyrosine + 15 L-leucine + 9 L-lysine + 9 L-phenylalanine + 18 L-valine | cytoplasm | - | - | -
YML012W_COPII_TransM_ERGL1B_sec_Sec12p_Sar1p_Sec23p_Sec24p_Bet1p_Bos1p_complex Pre budding complex forming for soluble proteins | H2O + GTP + YML012W -> H+ + phosphate + GDP + YML012W_COP_coated | endoplasmic reticulum | - | - | -
YML012W Mature | YML012W -> YML012W_mature | Golgi | - | - | -
YML013W ERAD misfold sec Kar2p complex | 15 H2O + 15 ATP + YML013W -> 15 H+ + 15 phosphate + 15 ADP + YML013W_misf | endoplasmic reticulum | - | - | -
YML013W_ERAD2B | YML013W_misf -> YML013W_misf_G1 | endoplasmic reticulum | - | - | -
YML013W_ER no real function3 | YML013W_misf_G1 -> YML013W_misf_G2 | endoplasmic reticulum | - | - | -
YML013W_ER no real function4 | YML013W_misf_G2 -> YML013W_misf_G3 | endoplasmic reticulum | - | - | -
YML013W_GPImisfoldII | YML013W_misf_G3 -> YML013W_misf_G4 | endoplasmic reticulum | - | - | -
YML013W sec Cue1p Ubc6p Ubc7p Hrd1p Hrd3p Der1p complex | YML013W_misf_G4 -> YML013W_misf_G5 | endoplasmic reticulum | - | - | -
YML013W_ERADM2_sec_Cue1p_Ubc6p_Ubc7p_Doa10p_complex | YML013W_misf_G4 -> YML013W_misf_G5 | endoplasmic reticulum | - | - | -
YML013W_cycle_accumulation | YML013W_misf -> YML013W_misf2 | endoplasmic reticulum | - | - | -
YML013W cycle accumulation sec acc kar2p complex | 150 H2O + 150 ATP + YML013W_misf2 -> 150 H+ + 150 phosphate + 150 ADP + YML013W_misfolding_acc | endoplasmic reticulum | - | - | -
YML013W ERAD sec Dsk2p Rad23p Uba1p complex | YML013W_misf_G6 -> YML013W_misfolding | cytoplasm | - | - | -
YML013W_degradation_misfolding_c | YML013W_misfolding -> YML013W_subunit | cytoplasm | - | - | -
r_YML013W_subunit_degradation | 759 H2O + 759 ATP + YML013W_subunit -> 759 H+ + 759 phosphate + 53 L-glutamate + 12 L-methionine + 28 L-alanine + 22 L-glutamine + 759 ADP + 34 L-aspartate + 23 L-glycine + 25 L-arginine + 29 L-asparagine + 40 L-serine + 6 L-cysteine + 14 L-histidine + 33 L-isoleucine + 34 L-proline + 38 L-threonine + 7 L-tryptophan + 12 L-tyrosine + 74 L-leucine + 42 L-lysine + 30 L-phenylalanine + 29 L-valine | cytoplasm | - | - | -
YML013W_COPII_TransM_ERGL1B_sec_Sec12p_Sar1p_Sec23p_Sec24p_Bet1p_Bos1p_complex Pre budding complex forming for soluble proteins | H2O + GTP + YML013W -> H+ + phosphate + GDP + YML013W_COP_coated | endoplasmic reticulum | - | - | -
YML013W Mature | YML013W -> YML013W_mature | Golgi | - | - | -
YML019W_DSB_PDI_BIP_NEFS_complex Formation of folding complex with Kar2ATP and disulfide bond formation | 8.325 H2O + 8.325 ATP + YML019W -> 8.325 H+ + 8.325 phosphate + 8.325 ADP + YML019W_Kar2ATPcplx | endoplasmic reticulum | - | - | -
YML019W DSB ERAD sec Dsk2p Rad23p Uba1p complex | YML019W_DSB_misf_G6 -> YML019W_misfolding | cytoplasm | - | - | -
YML019W_degradation_misfolding_c | YML019W_misfolding -> YML019W_subunit | cytoplasm | - | - | -
r_YML019W_subunit_degradation | 400 H2O + 400 ATP + YML019W_subunit -> 400 H+ + 400 phosphate + 10 L-glutamate + 10 L-methionine + 15 L-alanine + 13 L-glutamine + 400 ADP + 11 L-aspartate + 14 L-glycine + 6 L-arginine + 17 L-asparagine + 26 L-serine + 6 L-cysteine + 4 L-histidine + 26 L-isoleucine + 16 L-proline + 13 L-threonine + 3 L-tryptophan + 17 L-tyrosine + 31 L-leucine + 17 L-lysine + 25 L-phenylalanine + 29 L-valine | cytoplasm | - | - | -
YML019W_DSB Mature | YML019W_DSB -> YML019W_DSB_mature | Golgi | - | - | -
YML029W ERAD misfold sec Kar2p complex | 21 H2O + 21 ATP + YML029W -> 21 H+ + 21 phosphate + 21 ADP + YML029W_misf | endoplasmic reticulum | - | - | -
YML029W_ERAD2B | YML029W_misf -> YML029W_misf_G1 | endoplasmic reticulum | - | - | -
YML029W_ER no real function3 | YML029W_misf_G1 -> YML029W_misf_G2 | endoplasmic reticulum | - | - | -
YML029W_ER no real function4 | YML029W_misf_G2 -> YML029W_misf_G3 | endoplasmic reticulum | - | - | -
YML029W_GPImisfoldII | YML029W_misf_G3 -> YML029W_misf_G4 | endoplasmic reticulum | - | - | -
YML029W sec Cue1p Ubc6p Ubc7p Hrd1p Hrd3p Der1p complex | YML029W_misf_G4 -> YML029W_misf_G5 | endoplasmic reticulum | - | - | -
YML029W_ERADM2_sec_Cue1p_Ubc6p_Ubc7p_Doa10p_complex | YML029W_misf_G4 -> YML029W_misf_G5 | endoplasmic reticulum | - | - | -
YML029W_cycle_accumulation | YML029W_misf -> YML029W_misf2 | endoplasmic reticulum | - | - | -
YML029W cycle accumulation sec acc kar2p complex | 210 H2O + 210 ATP + YML029W_misf2 -> 210 H+ + 210 phosphate + 210 ADP + YML029W_misfolding_acc | endoplasmic reticulum | - | - | -
YML029W ERAD sec Dsk2p Rad23p Uba1p complex | YML029W_misf_G6 -> YML029W_misfolding | cytoplasm | - | - | -
YML029W_degradation_misfolding_c | YML029W_misfolding -> YML029W_subunit | cytoplasm | - | - | -
r_YML029W_subunit_degradation | 1089 H2O + 1089 ATP + YML029W_subunit -> 1089 H+ + 1089 phosphate + 65 L-glutamate + 12 L-methionine + 33 L-alanine + 37 L-glutamine + 1089 ADP + 50 L-aspartate + 29 L-glycine + 37 L-arginine + 61 L-asparagine + 68 L-serine + 8 L-cysteine + 19 L-histidine + 70 L-isoleucine + 46 L-proline + 44 L-threonine + 10 L-tryptophan + 34 L-tyrosine + 89 L-leucine + 41 L-lysine + 44 L-phenylalanine + 42 L-valine | cytoplasm | - | - | -
YML029W_COPII_TransM_ERGL1B_sec_Sec12p_Sar1p_Sec23p_Sec24p_Bet1p_Bos1p_complex Pre budding complex forming for soluble proteins | H2O + GTP + YML029W -> H+ + phosphate + GDP + YML029W_COP_coated | endoplasmic reticulum | - | - | -
YML029W Mature | YML029W -> YML029W_mature | Golgi | - | - | -
YML055W ERAD misfold sec Kar2p complex | 4 H2O + 4 ATP + YML055W -> 4 H+ + 4 phosphate + 4 ADP + YML055W_misf | endoplasmic reticulum | - | - | -
YML055W_ERAD2B | YML055W_misf -> YML055W_misf_G1 | endoplasmic reticulum | - | - | -
YML055W_ER no real function3 | YML055W_misf_G1 -> YML055W_misf_G2 | endoplasmic reticulum | - | - | -
YML055W_ER no real function4 | YML055W_misf_G2 -> YML055W_misf_G3 | endoplasmic reticulum | - | - | -
YML055W_GPImisfoldII | YML055W_misf_G3 -> YML055W_misf_G4 | endoplasmic reticulum | - | - | -
YML055W sec Cue1p Ubc6p Ubc7p Hrd1p Hrd3p Der1p complex | YML055W_misf_G4 -> YML055W_misf_G5 | endoplasmic reticulum | - | - | -
YML055W_ERADM2_sec_Cue1p_Ubc6p_Ubc7p_Doa10p_complex | YML055W_misf_G4 -> YML055W_misf_G5 | endoplasmic reticulum | - | - | -
YML055W_cycle_accumulation | YML055W_misf -> YML055W_misf2 | endoplasmic reticulum | - | - | -
YML055W cycle accumulation sec acc kar2p complex | 40 H2O + 40 ATP + YML055W_misf2 -> 40 H+ + 40 phosphate + 40 ADP + YML055W_misfolding_acc | endoplasmic reticulum | - | - | -
YML055W ERAD sec Dsk2p Rad23p Uba1p complex | YML055W_misf_G6 -> YML055W_misfolding | cytoplasm | - | - | -
YML055W_degradation_misfolding_c | YML055W_misfolding -> YML055W_subunit | cytoplasm | - | - | -
r_YML055W_subunit_degradation | 204 H2O + 204 ATP + YML055W_subunit -> 204 H+ + 204 phosphate + 14 L-glutamate + L-methionine + 9 L-alanine + 5 L-glutamine + 204 ADP + 5 L-aspartate + 8 L-glycine + 6 L-arginine + 8 L-asparagine + 9 L-serine + L-histidine + 5 L-isoleucine + 2 L-proline + 5 L-threonine + 2 L-tryptophan + 12 L-tyrosine + 19 L-leucine + 21 L-lysine + 12 L-phenylalanine + 14 L-valine | cytoplasm | - | - | -
YML055W_COPII_TransM_ERGL1B_sec_Sec12p_Sar1p_Sec23p_Sec24p_Bet1p_Bos1p_complex Pre budding complex forming for soluble proteins | H2O + GTP + YML055W -> H+ + phosphate + GDP + YML055W_COP_coated | endoplasmic reticulum | - | - | -
YML055W Mature | YML055W -> YML055W_mature | Golgi | - | - | -
YML077W ERAD misfold sec Kar2p complex | 4 H2O + 4 ATP + YML077W -> 4 H+ + 4 phosphate + 4 ADP + YML077W_misf | endoplasmic reticulum | - | - | -
YML077W_ERAD2B | YML077W_misf -> YML077W_misf_G1 | endoplasmic reticulum | - | - | -
YML077W_ER no real function3 | YML077W_misf_G1 -> YML077W_misf_G2 | endoplasmic reticulum | - | - | -
YML077W_ER no real function4 | YML077W_misf_G2 -> YML077W_misf_G3 | endoplasmic reticulum | - | - | -
YML077W_GPImisfoldII | YML077W_misf_G3 -> YML077W_misf_G4 | endoplasmic reticulum | - | - | -
YML077W_Survaliancecplx formation of misfoled protein_Yos9p_Hrd3p_Hrd1p_Usa1p_Der1p | YML077W_misf_G4 -> YML077W_misf_G5 | endoplasmic reticulum | - | - | -
YML077W_cycle_accumulation | YML077W_misf -> YML077W_misf2 | endoplasmic reticulum | - | - | -
YML077W cycle accumulation sec acc kar2p complex | 40 H2O + 40 ATP + YML077W_misf2 -> 40 H+ + 40 phosphate + 40 ADP + YML077W_misfolding_acc | endoplasmic reticulum | - | - | -
YML077W ERAD sec Dsk2p Rad23p Uba1p complex | YML077W_misf_G6 -> YML077W_misfolding | cytoplasm | - | - | -
YML077W_degradation_misfolding_c | YML077W_misfolding -> YML077W_subunit | cytoplasm | - | - | -
r_YML077W_subunit_degradation | 206 H2O + 206 ATP + YML077W_subunit -> 206 H+ + 206 phosphate + 7 L-glutamate + 5 L-methionine + 6 L-alanine + 8 L-glutamine + 206 ADP + 6 L-aspartate + 8 L-glycine + 8 L-arginine + 12 L-asparagine + 19 L-serine + 3 L-cysteine + 3 L-histidine + 12 L-isoleucine + 2 L-proline + 9 L-threonine + 3 L-tryptophan + 10 L-tyrosine + 13 L-leucine + 9 L-lysine + 9 L-phenylalanine + 8 L-valine | cytoplasm | - | - | -
YML077W_s_COPII_normal_ERGL1A_sec_Sec12p_Sar1p_Sec23p_Sec24p_Erv29p_Bet1p_Bos1p_complex Pre budding complex forming for soluble proteins | H2O + GTP + YML077W -> H+ + phosphate + GDP + YML077W_COP_coated | endoplasmic reticulum | - | - | -
YML077W Mature | YML077W -> YML077W_mature | Golgi | - | - | -
YML077W mature transportFromGolgiToOthercompartment | YML077W_mature -> YML077W_folding | Golgi | - | - | -
YML115C_degradation_misfolding_c | YML115C_misfolding -> YML115C_subunit | cytoplasm | - | - | -
r_YML115C_subunit_degradation | 668 H2O + 668 ATP + YML115C_subunit -> 668 H+ + 668 phosphate + 36 L-glutamate + 11 L-methionine + 28 L-alanine + 21 L-glutamine + 668 ADP + 41 L-aspartate + 32 L-glycine + 26 L-arginine + 23 L-asparagine + 41 L-serine + 3 L-cysteine + 14 L-histidine + 32 L-isoleucine + 23 L-proline + 22 L-threonine + 7 L-tryptophan + 26 L-tyrosine + 49 L-leucine + 28 L-lysine + 23 L-phenylalanine + 29 L-valine | cytoplasm | - | - | -
YML115C M8 GLNG Golgi N linked glycosylation I sec Och1p complex | 2 GDP-alpha-D-mannose + YML115C_M8 -> 2 GDP + YML115C_M8_GNG_G1 | Golgi | - | - | -
YML115C M8 GLNG Golgi N linked glycosylation II sec MPOLI complex | 18 GDP-alpha-D-mannose + YML115C_M8_GNG_G1 -> 18 GDP + YML115C_M8_GNG_G2 | Golgi | - | - | -
YML115C M8 GLNG Golgi N linked glycosylation III sec MPoLII complex | 60 GDP-alpha-D-mannose + YML115C_M8_GNG_G2 -> 60 GDP + YML115C_M8_GNG_G3 | Golgi | - | - | -
YML115C M8 GLNG Golgi N linked glycosylation II sec Mnn1p Mnn2p Mnn5p complex | 2 GDP-alpha-D-mannose + YML115C_M8_GNG_G3 -> 2 GDP + YML115C_M8_GNG_G4 | Golgi | - | - | -
YML115C_M8_GNG_G4 Mature | YML115C_M8_GNG_G4 -> YML115C_M8_GNG_G4_mature | Golgi | - | - | -
YMR022W ERAD misfold sec Kar2p complex | 4 H2O + 4 ATP + YMR022W -> 4 H+ + 4 phosphate + 4 ADP + YMR022W_misf | endoplasmic reticulum | - | - | -
YMR022W_ERAD2B | YMR022W_misf -> YMR022W_misf_G1 | endoplasmic reticulum | - | - | -
YMR022W_ER no real function3 | YMR022W_misf_G1 -> YMR022W_misf_G2 | endoplasmic reticulum | - | - | -
YMR022W_ER no real function4 | YMR022W_misf_G2 -> YMR022W_misf_G3 | endoplasmic reticulum | - | - | -
YMR022W_GPImisfoldII | YMR022W_misf_G3 -> YMR022W_misf_G4 | endoplasmic reticulum | - | - | -
YMR022W_Survaliancecplx formation of misfoled protein_Yos9p_Hrd3p_Hrd1p_Usa1p_Der1p | YMR022W_misf_G4 -> YMR022W_misf_G5 | endoplasmic reticulum | - | - | -
YMR022W_cycle_accumulation | YMR022W_misf -> YMR022W_misf2 | endoplasmic reticulum | - | - | -
YMR022W cycle accumulation sec acc kar2p complex | 40 H2O + 40 ATP + YMR022W_misf2 -> 40 H+ + 40 phosphate + 40 ADP + YMR022W_misfolding_acc | endoplasmic reticulum | - | - | -
YMR022W ERAD sec Dsk2p Rad23p Uba1p complex | YMR022W_misf_G6 -> YMR022W_misfolding | cytoplasm | - | - | -
YMR022W_degradation_misfolding_c | YMR022W_misfolding -> YMR022W_subunit | cytoplasm | - | - | -
r_YMR022W_subunit_degradation | 214 H2O + 214 ATP + YMR022W_subunit -> 214 H+ + 214 phosphate + 12 L-glutamate + 5 L-methionine + 7 L-alanine + 6 L-glutamine + 214 ADP + 9 L-aspartate + 8 L-glycine + 5 L-arginine + 9 L-asparagine + 15 L-serine + 3 L-cysteine + 2 L-histidine + 14 L-isoleucine + 18 L-proline + 4 L-threonine + 3 L-tryptophan + 4 L-tyrosine + 18 L-leucine + 11 L-lysine + 6 L-phenylalanine + 7 L-valine | cytoplasm | - | - | -
YMR022W_s_COPII_normal_ERGL1A_sec_Sec12p_Sar1p_Sec23p_Sec24p_Erv29p_Bet1p_Bos1p_complex Pre budding complex forming for soluble proteins | H2O + GTP + YMR022W -> H+ + phosphate + GDP + YMR022W_COP_coated | endoplasmic reticulum | - | - | -
YMR022W Mature | YMR022W -> YMR022W_mature | Golgi | - | - | -
YMR149W ERAD misfold sec Kar2p complex | 7 H2O + 7 ATP + YMR149W -> 7 H+ + 7 phosphate + 7 ADP + YMR149W_misf | endoplasmic reticulum | - | - | -
YMR149W_ERAD2B | YMR149W_misf -> YMR149W_misf_G1 | endoplasmic reticulum | - | - | -
YMR149W_ER no real function3 | YMR149W_misf_G1 -> YMR149W_misf_G2 | endoplasmic reticulum | - | - | -
YMR149W_ER no real function4 | YMR149W_misf_G2 -> YMR149W_misf_G3 | endoplasmic reticulum | - | - | -
YMR149W_GPImisfoldII | YMR149W_misf_G3 -> YMR149W_misf_G4 | endoplasmic reticulum | - | - | -
YMR149W sec Cue1p Ubc6p Ubc7p Hrd1p Hrd3p Der1p complex | YMR149W_misf_G4 -> YMR149W_misf_G5 | endoplasmic reticulum | - | - | -
YMR149W_ERADM2_sec_Cue1p_Ubc6p_Ubc7p_Doa10p_complex | YMR149W_misf_G4 -> YMR149W_misf_G5 | endoplasmic reticulum | - | - | -
YMR149W_cycle_accumulation | YMR149W_misf -> YMR149W_misf2 | endoplasmic reticulum | - | - | -
YMR149W cycle accumulation sec acc kar2p complex | 70 H2O + 70 ATP + YMR149W_misf2 -> 70 H+ + 70 phosphate + 70 ADP + YMR149W_misfolding_acc | endoplasmic reticulum | - | - | -
YMR149W ERAD sec Dsk2p Rad23p Uba1p complex | YMR149W_misf_G6 -> YMR149W_misfolding | cytoplasm | - | - | -
YMR149W_degradation_misfolding_c | YMR149W_misfolding -> YMR149W_subunit | cytoplasm | - | - | -
r_YMR149W_subunit_degradation | 347 H2O + 347 ATP + YMR149W_subunit -> 347 H+ + 347 phosphate + 16 L-glutamate + 4 L-methionine + 21 L-alanine + 6 L-glutamine + 347 ADP + 10 L-aspartate + 13 L-glycine + 8 L-arginine + 13 L-asparagine + 19 L-serine + L-cysteine + 5 L-histidine + 28 L-isoleucine + 15 L-proline + 19 L-threonine + L-tryptophan + 7 L-tyrosine + 28 L-leucine + 16 L-lysine + 19 L-phenylalanine + 19 L-valine | cytoplasm | - | - | -
YMR149W_COPII_TransM_ERGL1B_sec_Sec12p_Sar1p_Sec23p_Sec24p_Bet1p_Bos1p_complex Pre budding complex forming for soluble proteins | H2O + GTP + YMR149W -> H+ + phosphate + GDP + YMR149W_COP_coated | endoplasmic reticulum | - | - | -
YMR149W Mature | YMR149W -> YMR149W_mature | Golgi | - | - | -
YMR264W ERAD misfold sec Kar2p complex | 5 H2O + 5 ATP + YMR264W -> 5 H+ + 5 phosphate + 5 ADP + YMR264W_misf | endoplasmic reticulum | - | - | -
YMR264W_ERAD2B | YMR264W_misf -> YMR264W_misf_G1 | endoplasmic reticulum | - | - | -
YMR264W_ER no real function3 | YMR264W_misf_G1 -> YMR264W_misf_G2 | endoplasmic reticulum | - | - | -
YMR264W_ER no real function4 | YMR264W_misf_G2 -> YMR264W_misf_G3 | endoplasmic reticulum | - | - | -
YMR264W_GPImisfoldII | YMR264W_misf_G3 -> YMR264W_misf_G4 | endoplasmic reticulum | - | - | -
YMR264W sec Cue1p Ubc6p Ubc7p Hrd1p Hrd3p Der1p complex | YMR264W_misf_G4 -> YMR264W_misf_G5 | endoplasmic reticulum | - | - | -
YMR264W_ERADM2_sec_Cue1p_Ubc6p_Ubc7p_Doa10p_complex | YMR264W_misf_G4 -> YMR264W_misf_G5 | endoplasmic reticulum | - | - | -
YMR264W_cycle_accumulation | YMR264W_misf -> YMR264W_misf2 | endoplasmic reticulum | - | - | -
YMR264W cycle accumulation sec acc kar2p complex | 50 H2O + 50 ATP + YMR264W_misf2 -> 50 H+ + 50 phosphate + 50 ADP + YMR264W_misfolding_acc | endoplasmic reticulum | - | - | -
YMR264W ERAD sec Dsk2p Rad23p Uba1p complex | YMR264W_misf_G6 -> YMR264W_misfolding | cytoplasm | - | - | -
YMR264W_degradation_misfolding_c | YMR264W_misfolding -> YMR264W_subunit | cytoplasm | - | - | -
r_YMR264W_subunit_degradation | 236 H2O + 236 ATP + YMR264W_subunit -> 236 H+ + 236 phosphate + 14 L-glutamate + 5 L-methionine + 13 L-alanine + 11 L-glutamine + 236 ADP + 10 L-aspartate + 13 L-glycine + 13 L-arginine + 16 L-asparagine + 12 L-serine + L-cysteine + 5 L-histidine + 3 L-isoleucine + 10 L-proline + 10 L-threonine + L-tryptophan + 2 L-tyrosine + 18 L-leucine + 8 L-lysine + 8 L-phenylalanine + 10 L-valine | cytoplasm | - | - | -
YMR264W_COPII_TransM_ERGL1B_sec_Sec12p_Sar1p_Sec23p_Sec24p_Bet1p_Bos1p_complex Pre budding complex forming for soluble proteins | H2O + GTP + YMR264W -> H+ + phosphate + GDP + YMR264W_COP_coated | endoplasmic reticulum | - | - | -
YMR264W Mature | YMR264W -> YMR264W_mature | Golgi | - | - | -
YMR276W folding into n | YMR276W_peptide -> YMR276W_folding | nucleus | - | - | -
YMR276W Misfolding | YMR276W_folding -> YMR276W_misfolding | nucleus | - | - | -
YMR276W Misfolding | YMR276W_misfolding -> YMR276W_subunit | nucleus | - | - | -
Mach_proteasome_complex_formation | YMR276W_folding [nucleus] + YEL037C_folding [cytoplasm] + YJL001W_folding [cytoplasm] + YOR157C_folding [cytoplasm] + YER094C_folding [cytoplasm] + YER012W_folding [cytoplasm] + YPR103W_folding [cytoplasm] + YBL041W_folding [cytoplasm] + YFR050C_folding [cytoplasm] + YGL011C_folding [cytoplasm] + YML092C_folding [cytoplasm] + YGR135W_folding [cytoplasm] + YOL038W_folding [cytoplasm] + YGR253C_folding [cytoplasm] + YMR314W_folding [cytoplasm] + YOR362C_folding [cytoplasm] + YDL097C_folding [cytoplasm] + YDL147W_folding [cytoplasm] + YDR363W_A_folding [cytoplasm] + YDR427W_folding [cytoplasm] + YER021W_folding [cytoplasm] + YFR004W_folding [cytoplasm] + YFR052W_folding [cytoplasm] + YOR261C_folding [cytoplasm] + YPR108W_folding [cytoplasm] + YKL145W_folding [cytoplasm] + YDL007W_folding [cytoplasm] + YDR394W_folding [cytoplasm] + YOR259C_folding [cytoplasm] + YOR117W_folding [cytoplasm] + YGL048C_folding [cytoplasm] + YHR027C_folding [cytoplasm] + YIL075C_folding [cytoplasm] + YHR200W_folding [cytoplasm] + YLR421C_folding [cytoplasm] + YER143W_folding [cytoplasm] + YFR010W_folding [cytoplasm] + YBR082C_folding [cytoplasm] + YFL007W_folding [cytoplasm] + YGL141W_folding [cytoplasm] + YKL010C_folding [nucleus] + YHL030W_folding [cytoplasm] -> Mach_proteasome_complex [cytoplasm] | several | - | - | -
YNL287W ERAD misfold sec Kar2p complex | 23 H2O + 23 ATP + YNL287W -> 23 H+ + 23 phosphate + 23 ADP + YNL287W_misf | endoplasmic reticulum | - | - | -
YNL287W_ERAD2B | YNL287W_misf -> YNL287W_misf_G1 | endoplasmic reticulum | - | - | -
YNL287W_ER no real function3 | YNL287W_misf_G1 -> YNL287W_misf_G2 | endoplasmic reticulum | - | - | -
YNL287W_ER no real function4 | YNL287W_misf_G2 -> YNL287W_misf_G3 | endoplasmic reticulum | - | - | -
YNL287W_GPImisfoldII | YNL287W_misf_G3 -> YNL287W_misf_G4 | endoplasmic reticulum | - | - | -
YNL287W_Survaliancecplx formation of misfoled protein_Yos9p_Hrd3p_Hrd1p_Usa1p_Der1p | YNL287W_misf_G4 -> YNL287W_misf_G5 | endoplasmic reticulum | - | - | -
YNL287W_cycle_accumulation | YNL287W_misf -> YNL287W_misf2 | endoplasmic reticulum | - | - | -
YNL287W cycle accumulation sec acc kar2p complex | 230 H2O + 230 ATP + YNL287W_misf2 -> 230 H+ + 230 phosphate + 230 ADP + YNL287W_misfolding_acc | endoplasmic reticulum | - | - | -
YNL287W ERAD sec Dsk2p Rad23p Uba1p complex | YNL287W_misf_G6 -> YNL287W_misfolding | cytoplasm | - | - | -
YNL287W_degradation_misfolding_c | YNL287W_misfolding -> YNL287W_subunit | cytoplasm | - | - | -
r_YNL287W_subunit_degradation | 1215 H2O + 1215 ATP + YNL287W_subunit -> 1215 H+ + 1215 phosphate + 69 L-glutamate + 13 L-methionine + 63 L-alanine + 35 L-glutamine + 1215 ADP + 59 L-aspartate + 25 L-glycine + 35 L-arginine + 58 L-asparagine + 97 L-serine + 11 L-cysteine + 14 L-histidine + 68 L-isoleucine + 34 L-proline + 53 L-threonine + 2 L-tryptophan + 23 L-tyrosine + 111 L-leucine + 59 L-lysine + 49 L-phenylalanine + 58 L-valine | cytoplasm | - | - | -
YNL287W_s_COPII_normal_ERGL1A_sec_Sec12p_Sar1p_Sec23p_Sec24p_Erv29p_Bet1p_Bos1p_complex Pre budding complex forming for soluble proteins | H2O + GTP + YNL287W -> H+ + phosphate + GDP + YNL287W_COP_coated | endoplasmic reticulum | - | - | -
YNL287W Mature | YNL287W -> YNL287W_mature | Golgi | - | - | -
YNR006W ERAD misfold sec Kar2p complex | 16 H2O + 16 ATP + YNR006W -> 16 H+ + 16 phosphate + 16 ADP + YNR006W_misf | endoplasmic reticulum | - | - | -
YNR006W_ERAD2B | YNR006W_misf -> YNR006W_misf_G1 | endoplasmic reticulum | - | - | -
YNR006W_ER no real function3 | YNR006W_misf_G1 -> YNR006W_misf_G2 | endoplasmic reticulum | - | - | -
YNR006W_ER no real function4 | YNR006W_misf_G2 -> YNR006W_misf_G3 | endoplasmic reticulum | - | - | -
YNR006W_GPImisfoldII | YNR006W_misf_G3 -> YNR006W_misf_G4 | endoplasmic reticulum | - | - | -
YNR006W_Survaliancecplx formation of misfoled protein_Yos9p_Hrd3p_Hrd1p_Usa1p_Der1p | YNR006W_misf_G4 -> YNR006W_misf_G5 | endoplasmic reticulum | - | - | -
YNR006W_cycle_accumulation | YNR006W_misf -> YNR006W_misf2 | endoplasmic reticulum | - | - | -
YNR006W cycle accumulation sec acc kar2p complex | 160 H2O + 160 ATP + YNR006W_misf2 -> 160 H+ + 160 phosphate + 160 ADP + YNR006W_misfolding_acc | endoplasmic reticulum | - | - | -
YNR006W ERAD sec Dsk2p Rad23p Uba1p complex | YNR006W_misf_G6 -> YNR006W_misfolding | cytoplasm | - | - | -
YNR006W_degradation_misfolding_c | YNR006W_misfolding -> YNR006W_subunit | cytoplasm | - | - | -
r_YNR006W_subunit_degradation | 808 H2O + 808 ATP + YNR006W_subunit -> 808 H+ + 808 phosphate + 64 L-glutamate + 12 L-methionine + 30 L-alanine + 40 L-glutamine + 808 ADP + 39 L-aspartate + 11 L-glycine + 33 L-arginine + 30 L-asparagine + 68 L-serine + 10 L-cysteine + 12 L-histidine + 37 L-isoleucine + 48 L-proline + 27 L-threonine + 2 L-tryptophan + 19 L-tyrosine + 52 L-leucine + 47 L-lysine + 12 L-phenylalanine + 30 L-valine | cytoplasm | - | - | -
YNR006W_s_COPII_normal_ERGL1A_sec_Sec12p_Sar1p_Sec23p_Sec24p_Erv29p_Bet1p_Bos1p_complex Pre budding complex forming for soluble proteins | H2O + GTP + YNR006W -> H+ + phosphate + GDP + YNR006W_COP_coated | endoplasmic reticulum | - | - | -
YNR006W Mature | YNR006W -> YNR006W_mature | Golgi | - | - | -
YNR026C_degradation_misfolding_c | YNR026C_misfolding -> YNR026C_subunit | cytoplasm | - | - | -
r_YNR026C_subunit_degradation | 585 H2O + 585 ATP + YNR026C_subunit -> 585 H+ + 585 phosphate + 22 L-glutamate + 7 L-methionine + 28 L-alanine + 8 L-glutamine + 585 ADP + 33 L-aspartate + 26 L-glycine + 10 L-arginine + 28 L-asparagine + 45 L-serine + 3 L-cysteine + 11 L-histidine + 39 L-isoleucine + 9 L-proline + 41 L-threonine + L-tryptophan + 11 L-tyrosine + 36 L-leucine + 39 L-lysine + 21 L-phenylalanine + 33 L-valine | cytoplasm | - | - | -
YNR026C M8 GLNG Golgi N linked glycosylation I sec Och1p complex | 2 GDP-alpha-D-mannose + YNR026C_M8 -> 2 GDP + YNR026C_M8_GNG_G1 | Golgi | - | - | -
YNR026C M8 GLNG Golgi N linked glycosylation II sec MPOLI complex | 18 GDP-alpha-D-mannose + YNR026C_M8_GNG_G1 -> 18 GDP + YNR026C_M8_GNG_G2 | Golgi | - | - | -
YNR026C M8 GLNG Golgi N linked glycosylation III sec MPoLII complex | 60 GDP-alpha-D-mannose + YNR026C_M8_GNG_G2 -> 60 GDP + YNR026C_M8_GNG_G3 | Golgi | - | - | -
YNR026C M8 GLNG Golgi N linked glycosylation II sec Mnn1p Mnn2p Mnn5p complex | 2 GDP-alpha-D-mannose + YNR026C_M8_GNG_G3 -> 2 GDP + YNR026C_M8_GNG_G4 | Golgi | - | - | -
YNR026C_M8_GNG_G4 Mature | YNR026C_M8_GNG_G4 -> YNR026C_M8_GNG_G4_mature | Golgi | - | - | -
YOL013C ERAD misfold sec Kar2p complex | 14 H2O + 14 ATP + YOL013C -> 14 H+ + 14 phosphate + 14 ADP + YOL013C_misf | endoplasmic reticulum | - | - | -
YOL013C_ERAD2B | YOL013C_misf -> YOL013C_misf_G1 | endoplasmic reticulum | - | - | -
YOL013C_ER no real function3 | YOL013C_misf_G1 -> YOL013C_misf_G2 | endoplasmic reticulum | - | - | -
YOL013C_ER no real function4 | YOL013C_misf_G2 -> YOL013C_misf_G3 | endoplasmic reticulum | - | - | -
YOL013C_GPImisfoldII | YOL013C_misf_G3 -> YOL013C_misf_G4 | endoplasmic reticulum | - | - | -
YOL013C sec Cue1p Ubc6p Ubc7p Hrd1p Hrd3p Der1p complex | YOL013C_misf_G4 -> YOL013C_misf_G5 | endoplasmic reticulum | - | - | -
YOL013C_ERADM2_sec_Cue1p_Ubc6p_Ubc7p_Doa10p_complex | YOL013C_misf_G4 -> YOL013C_misf_G5 | endoplasmic reticulum | - | - | -
YOL013C_cycle_accumulation | YOL013C_misf -> YOL013C_misf2 | endoplasmic reticulum | - | - | -
YOL013C cycle accumulation sec acc kar2p complex | 140 H2O + 140 ATP + YOL013C_misf2 -> 140 H+ + 140 phosphate + 140 ADP + YOL013C_misfolding_acc | endoplasmic reticulum | - | - | -
YOL013C ERAD sec Dsk2p Rad23p Uba1p complex | YOL013C_misf_G6 -> YOL013C_misfolding | cytoplasm | - | - | -
YOL013C_degradation_misfolding_c | YOL013C_misfolding -> YOL013C_subunit | cytoplasm | - | - | -
r_YOL013C_subunit_degradation | 689 H2O + 689 ATP + YOL013C_subunit -> 689 H+ + 689 phosphate + 26 L-glutamate + 14 L-methionine + 13 L-alanine + 26 L-glutamine + 689 ADP + 36 L-aspartate + 17 L-glycine + 19 L-arginine + 32 L-asparagine + 41 L-serine + 9 L-cysteine + 14 L-histidine + 40 L-isoleucine + 18 L-proline + 50 L-threonine + 9 L-tryptophan + 12 L-tyrosine + 68 L-leucine + 26 L-lysine + 32 L-phenylalanine + 29 L-valine | cytoplasm | - | - | -
YOL013C_COPII_TransM_ERGL1B_sec_Sec12p_Sar1p_Sec23p_Sec24p_Bet1p_Bos1p_complex Pre budding complex forming for soluble proteins | H2O + GTP + YOL013C -> H+ + phosphate + GDP + YOL013C_COP_coated | endoplasmic reticulum | - | - | -
YOL013C Mature | YOL013C -> YOL013C_mature | Golgi | - | - | -
YOL031C_degradation_misfolding_c | YOL031C_misfolding -> YOL031C_subunit | cytoplasm | - | - | -
r_YOL031C_subunit_degradation | 522 H2O + 522 ATP + YOL031C_subunit -> 522 H+ + 522 phosphate + 32 L-glutamate + 9 L-methionine + 15 L-alanine + 14 L-glutamine + 522 ADP + 30 L-aspartate + 14 L-glycine + 19 L-arginine + 37 L-asparagine + 37 L-serine + 4 L-cysteine + 11 L-histidine + 35 L-isoleucine + 15 L-proline + 15 L-threonine + 4 L-tryptophan + 9 L-tyrosine + 45 L-leucine + 27 L-lysine + 18 L-phenylalanine + 13 L-valine | cytoplasm | - | - | -
YOL031C M8 GLNG Golgi N linked glycosylation I sec Och1p complex | 6 GDP-alpha-D-mannose + YOL031C_M8 -> 6 GDP + YOL031C_M8_GNG_G1 | Golgi | - | - | -
YOL031C M8 GLNG Golgi N linked glycosylation II sec MPOLI complex | 54 GDP-alpha-D-mannose + YOL031C_M8_GNG_G1 -> 54 GDP + YOL031C_M8_GNG_G2 | Golgi | - | - | -
YOL031C M8 GLNG Golgi N linked glycosylation III sec MPoLII complex | 180 GDP-alpha-D-mannose + YOL031C_M8_GNG_G2 -> 180 GDP + YOL031C_M8_GNG_G3 | Golgi | - | - | -
YOL031C M8 GLNG Golgi N linked glycosylation II sec Mnn1p Mnn2p Mnn5p complex | 6 GDP-alpha-D-mannose + YOL031C_M8_GNG_G3 -> 6 GDP + YOL031C_M8_GNG_G4 | Golgi | - | - | -
YOL031C_M8_GNG_G4 Mature | YOL031C_M8_GNG_G4 -> YOL031C_M8_GNG_G4_mature | Golgi | - | - | -
YOL031C_M8_GNG_G4_mature_GLER3_final demand | YOL031C_mature -> YOL031C_folding | endoplasmic reticulum | - | - | -
YOR036W ERAD misfold sec Kar2p complex | 7 H2O + 7 ATP + YOR036W -> 7 H+ + 7 phosphate + 7 ADP + YOR036W_misf | endoplasmic reticulum | - | - | -
YOR036W_ERAD2B | YOR036W_misf -> YOR036W_misf_G1 | endoplasmic reticulum | - | - | -
YOR036W_ER no real function3 | YOR036W_misf_G1 -> YOR036W_misf_G2 | endoplasmic reticulum | - | - | -
YOR036W_ER no real function4 | YOR036W_misf_G2 -> YOR036W_misf_G3 | endoplasmic reticulum | - | - | -
YOR036W_GPImisfoldII | YOR036W_misf_G3 -> YOR036W_misf_G4 | endoplasmic reticulum | - | - | -
YOR036W_Survaliancecplx formation of misfoled protein_Yos9p_Hrd3p_Hrd1p_Usa1p_Der1p | YOR036W_misf_G4 -> YOR036W_misf_G5 | endoplasmic reticulum | - | - | -
YOR036W_cycle_accumulation | YOR036W_misf -> YOR036W_misf2 | endoplasmic reticulum | - | - | -
YOR036W cycle accumulation sec acc kar2p complex | 70 H2O + 70 ATP + YOR036W_misf2 -> 70 H+ + 70 phosphate + 70 ADP + YOR036W_misfolding_acc | endoplasmic reticulum | - | - | -
YOR036W ERAD sec Dsk2p Rad23p Uba1p complex | YOR036W_misf_G6 -> YOR036W_misfolding | cytoplasm | - | - | -
YOR036W_degradation_misfolding_c | YOR036W_misfolding -> YOR036W_subunit | cytoplasm | - | - | -
r_YOR036W_subunit_degradation | 374 H2O + 374 ATP + YOR036W_subunit -> 374 H+ + 374 phosphate + 31 L-glutamate + 8 L-methionine + 18 L-alanine + 23 L-glutamine + 374 ADP + 16 L-aspartate + 12 L-glycine + 18 L-arginine + 16 L-asparagine + 23 L-serine + 24 L-isoleucine + 3 L-proline + 13 L-threonine + 2 L-tryptophan + 5 L-tyrosine + 24 L-leucine + 18 L-lysine + 14 L-phenylalanine + 21 L-valine | cytoplasm | - | - | -
YOR036W_COPII_TransM_ERGL1B_sec_Sec12p_Sar1p_Sec23p_Sec24p_Bet1p_Bos1p_complex Pre budding complex forming for soluble proteins | H2O + GTP + YOR036W -> H+ + phosphate + GDP + YOR036W_COP_coated | endoplasmic reticulum | - | - | -
YOR036W Mature | YOR036W -> YOR036W_mature | Golgi | - | - | -
YOR069W ERAD misfold sec Kar2p complex | 17 H2O + 17 ATP + YOR069W -> 17 H+ + 17 phosphate + 17 ADP + YOR069W_misf | endoplasmic reticulum | - | - | -
YOR069W_ERAD2B | YOR069W_misf -> YOR069W_misf_G1 | endoplasmic reticulum | - | - | -
YOR069W_ER no real function3 | YOR069W_misf_G1 -> YOR069W_misf_G2 | endoplasmic reticulum | - | - | -
YOR069W_ER no real function4 | YOR069W_misf_G2 -> YOR069W_misf_G3 | endoplasmic reticulum | - | - | -
YOR069W_GPImisfoldII | YOR069W_misf_G3 -> YOR069W_misf_G4 | endoplasmic reticulum | - | - | -
YOR069W_Survaliancecplx formation of misfoled protein_Yos9p_Hrd3p_Hrd1p_Usa1p_Der1p | YOR069W_misf_G4 -> YOR069W_misf_G5 | endoplasmic reticulum | - | - | -
YOR069W_cycle_accumulation | YOR069W_misf -> YOR069W_misf2 | endoplasmic reticulum | - | - | -
YOR069W cycle accumulation sec acc kar2p complex | 170 H2O + 170 ATP + YOR069W_misf2 -> 170 H+ + 170 phosphate + 170 ADP + YOR069W_misfolding_acc | endoplasmic reticulum | - | - | -
YOR069W ERAD sec Dsk2p Rad23p Uba1p complex | YOR069W_misf_G6 -> YOR069W_misfolding | cytoplasm | - | - | -
YOR069W_degradation_misfolding_c | YOR069W_misfolding -> YOR069W_subunit | cytoplasm | - | - | -
r_YOR069W_subunit_degradation | 877 H2O + 877 ATP + YOR069W_subunit -> 877 H+ + 877 phosphate + 70 L-glutamate + 12 L-methionine + 39 L-alanine + 27 L-glutamine + 877 ADP + 46 L-aspartate + 29 L-glycine + 32 L-arginine + 44 L-asparagine + 70 L-serine + 2 L-cysteine + 9 L-histidine + 36 L-isoleucine + 25 L-proline + 35 L-threonine + 6 L-tryptophan + 12 L-tyrosine + 60 L-leucine + 59 L-lysine + 32 L-phenylalanine + 31 L-valine | cytoplasm | - | - | -
YOR069W_s_COPII_normal_ERGL1A_sec_Sec12p_Sar1p_Sec23p_Sec24p_Erv29p_Bet1p_Bos1p_complex Pre budding complex forming for soluble proteins | H2O + GTP + YOR069W -> H+ + phosphate + GDP + YOR069W_COP_coated | endoplasmic reticulum | - | - | -
YOR069W Mature | YOR069W -> YOR069W_mature | Golgi | - | - | -
YOR085W ERAD misfold sec Kar2p complex | 9 H2O + 9 ATP + YOR085W -> 9 H+ + 9 phosphate + 9 ADP + YOR085W_misf | endoplasmic reticulum | - | - | -
YOR085W_ERAD2B | YOR085W_misf -> YOR085W_misf_G1 | endoplasmic reticulum | - | - | -
YOR085W_ER no real function3 | YOR085W_misf_G1 -> YOR085W_misf_G2 | endoplasmic reticulum | - | - | -
YOR085W_ER no real function4 | YOR085W_misf_G2 -> YOR085W_misf_G3 | endoplasmic reticulum | - | - | -
YOR085W_GPImisfoldII | YOR085W_misf_G3 -> YOR085W_misf_G4 | endoplasmic reticulum | - | - | -
YOR085W sec Cue1p Ubc6p Ubc7p Hrd1p Hrd3p Der1p complex | YOR085W_misf_G4 -> YOR085W_misf_G5 | endoplasmic reticulum | - | - | -
YOR085W_ERADM2_sec_Cue1p_Ubc6p_Ubc7p_Doa10p_complex | YOR085W_misf_G4 -> YOR085W_misf_G5 | endoplasmic reticulum | - | - | -
YOR085W_cycle_accumulation | YOR085W_misf -> YOR085W_misf2 | endoplasmic reticulum | - | - | -